Nitrogen metabolism in an organism or community that the file does not name
Subsystem of YT_bin_42_pep (JianfengLiu1/Biohydrogen_GEMs_iMeta), a genome-scale metabolic model of an organism or community that the file does not name. It holds 5 reactions and 2 genes.
The model file names no subsystems; reactions are grouped by the subsystem or pathway that their identifiers have in BiGG, VMH, KEGG or MetaCyc, so a group may be only a fragment of its pathway.

reaction | equation | compartment | EC | gene rule | PMID
Carbamate kinase | ATP + CO2 + Ammonium <-> ADP + Carbamoyl phosphate + 2 H+ | cytosol | 2.7.2.2 | YT_bin_42_GM001240 | -
Nitrite Reductase (NADPH) | 5 H+ + 3 Nicotinamide adenine dinucleotide phosphate - reduced + Nitrite -> 2 H2O + 3 Nicotinamide adenine dinucleotide phosphate + Ammonium | cytosol | 1.7.1.4 | YT_bin_42_GM000759 | -
Nitrite reductase (NADH) | 4 H+ + 3 Nicotinamide adenine dinucleotide - reduced + Nitrite -> H2O + 3 Nicotinamide adenine dinucleotide + Ammonium hydroxide | cytosol | - | YT_bin_42_GM000759 | -
Nitrite reductase (NADPH) | 4 H+ + 3 Nicotinamide adenine dinucleotide phosphate - reduced + Nitrite -> H2O + 3 Nicotinamide adenine dinucleotide phosphate + Ammonium hydroxide | cytosol | 1.7.1.4 | YT_bin_42_GM000759 | -
Nitrite Reductase (Menaquinole-8, periplasm) | 2 H+ [periplasm] + 3 Menaquinol 8 [cytosol] + Nitrite [periplasm] -> 2 H2O [periplasm] + 3 Menaquinone 8 [cytosol] + Ammonium [periplasm] | several | - | - | -